Integrated stress response (ISR) signaling pathway - Acinetobacter baumannii D1279779
KEGG pathway abad04156
Organism: Acinetobacter baumannii D1279779 (Prokaryotes > Bacteria > other Gammaproteobacteria > Acinetobacter)
Derived from the reference map by orthology, which does not show that the pathway is active here.
Class: Cellular Processes > Cell growth and death

## Genes
  dnaK (ABD1_33730): molecular chaperone DnaK [K04043]
  groEL (ABD1_26170): chaperonin GroEL [K04077; EC 5.6.1.7]
  htpG (ABD1_02730): molecular chaperone HtpG [K04079]
